Organism: Saccharomyces cerevisiae S288C
Source: YMDB

Proteins
Phosphatidylethanolamine N-methyltransferase (PEM1, YGR157W, P05374); Methylene-fatty-acyl-phospholipid synthase (OPI3, YJR073C, P05375)

Metabolites
S-Adenosylhomocysteine; S-Adenosylmethionine; S-Adenosyl-L-methionine; hydron; PA(16:0/16:1(9Z)); PC(16:1(11Z)/16:1(9Z)); PE-NMe2(16:1(11Z)/16:1(9Z)); PE-NMe(16:1(11Z)/16:1(9Z)); PE(16:1(11Z)/16:1(9Z))

Reactions of these enzymes among the pathway's metabolites
1. PE(16:1(11Z)/16:1(9Z)) + S-Adenosylmethionine => PE-NMe(16:1(11Z)/16:1(9Z)) + Hydrogen Ion + S-Adenosylhomocysteine; enzyme: Phosphatidylethanolamine N-methyltransferase (PEM1)
2. PE-NMe(16:1(11Z)/16:1(9Z)) + S-Adenosyl-L-methionine => PE-NMe2(16:1(11Z)/16:1(9Z)) + S-Adenosylhomocysteine + hydron; enzyme: Methylene-fatty-acyl-phospholipid synthase (OPI3)
3. PE-NMe2(16:1(11Z)/16:1(9Z)) + S-Adenosylmethionine => S-Adenosylhomocysteine + Hydrogen Ion + PC(16:1(11Z)/16:1(9Z)); enzyme: Methylene-fatty-acyl-phospholipid synthase (OPI3)
4. PE-NMe(16:1(11Z)/16:1(9Z)) + S-Adenosylmethionine => PE-NMe2(16:1(11Z)/16:1(9Z)) + S-Adenosylhomocysteine + Hydrogen Ion; enzyme: Methylene-fatty-acyl-phospholipid synthase (OPI3)

Pathway: Phosphatidylcholine biosynthesis PC(16:1(11Z)/16:1(9Z)) (PW002870)